m9-EX_glc_e7.44-EX_h2o2_e0.5-oxidative_stress_7minContext_Model (extrevaro/e-merlin): Purine and Pyrimidine Biosynthesis
Organism: Pseudomonas putida KT2440
19 reactions and 18 genes.
The model file names no subsystems; reactions are grouped by the subsystem or pathway that their identifiers have in BiGG, VMH, KEGG or MetaCyc, so a group may be only a fragment of its pathway.

1. Aspartate carbamoyltransferase (ASPCT), EC 2.1.3.2
   L-Aspartate + Carbamoyl phosphate → N-Carbamoyl-L-aspartate + H+ + Phosphate  (cytosol)
   Genes: PP_4998 and PP_4999

2. Dihydroorotase (DHORTS), EC 3.5.2.3
   (S)-Dihydroorotate + H2O ⇌ N-Carbamoyl-L-aspartate + H+  (cytosol)
   Genes: PP_1086

3. Dihydoorotic acid dehydrogenase (quinone8) (DHORD2)
   (S)-Dihydroorotate + Ubiquinone-8 → Orotate C5H3N2O4 + Ubiquinol-8  (cytosol)
   Genes: PP_2095

4. Orotate phosphoribosyltransferase (ORPT), EC 2.4.2.10
   Orotidine 5'-phosphate + Diphosphate ⇌ Orotate C5H3N2O4 + 5-Phospho-alpha-D-ribose 1-diphosphate  (cytosol)
   Genes: PP_5291

5. Glutamine phosphoribosyldiphosphate amidotransferase (GLUPRT), EC 2.4.2.14
   L-Glutamine + H2O + 5-Phospho-alpha-D-ribose 1-diphosphate → L-Glutamate + Diphosphate + 5-Phospho-beta-D-ribosylamine  (cytosol)
   Genes: PP_2000

6. Phosphoribosylglycinamide formyltransferase (GARFT), EC 2.1.2.2
   10-Formyltetrahydrofolate + N1-(5-Phospho-D-ribosyl)glycinamide ⇌ N2-Formyl-N1-(5-phospho-D-ribosyl)glycinamide + H+ + 5,6,7,8-Tetrahydrofolate  (cytosol)
   Genes: PP_1664

7. Phosphoribosylformylglycinamidine synthase (PRFGS), EC 6.3.5.3
   ATP C10H12N5O13P3 + N2-Formyl-N1-(5-phospho-D-ribosyl)glycinamide + L-Glutamine + H2O → ADP C10H12N5O10P2 + 2-(Formamido)-N1-(5-phospho-D-ribosyl)acetamidine + L-Glutamate + H+ + Phosphate  (cytosol)
   Genes: PP_1037

8. Phosphoribosylaminoimidazole synthase (PRAIS), EC 6.3.3.1
   ATP C10H12N5O13P3 + 2-(Formamido)-N1-(5-phospho-D-ribosyl)acetamidine → ADP C10H12N5O10P2 + 5-amino-1-(5-phospho-D-ribosyl)imidazole + 2 H+ + Phosphate  (cytosol)
   Genes: PP_1665

9. Phosphoribosylaminoimidazole carboxylase (AIRC2), EC 6.3.4.18
   5-amino-1-(5-phospho-D-ribosyl)imidazole + ATP C10H12N5O13P3 + Bicarbonate → 5-phosphoribosyl-5-carboxyaminoimidazole + ADP C10H12N5O10P2 + H+ + Phosphate  (cytosol)
   Genes: PP_5335

10. Phosphoribosylaminoimidazole carboxylase (mutase rxn) (AIRC3), EC 5.4.99.18
   5-amino-1-(5-phospho-D-ribosyl)imidazole-4-carboxylate ⇌ 5-phosphoribosyl-5-carboxyaminoimidazole  (cytosol)
   Genes: PP_5336

11. Phosphoribosylaminoimidazolecarboxamide formyltransferase (AICART), EC 2.1.2.3
   10-Formyltetrahydrofolate + 5-Amino-1-(5-Phospho-D-ribosyl)imidazole-4-carboxamide ⇌ 5-Formamido-1-(5-phospho-D-ribosyl)imidazole-4-carboxamide + 5,6,7,8-Tetrahydrofolate  (cytosol)
   Genes: PP_4822

12. IMP cyclohydrolase (IMPC), EC 2.1.2.3, 3.5.4.10
   IMP C10H11N4O8P + H2O ⇌ 5-Formamido-1-(5-phospho-D-ribosyl)imidazole-4-carboxamide  (cytosol)
   Genes: PP_4822

13. IMP dehydrogenase (IMPD), EC 1.1.1.205
   IMP C10H11N4O8P + H2O + NAD+ → H+ + NADH + Xanthosine 5'-phosphate  (cytosol)
   Genes: PP_1031

14. GMP synthase (GMPS2), EC 6.3.5.2
   ATP C10H12N5O13P3 + L-Glutamine + H2O + Xanthosine 5'-phosphate → AMP C10H12N5O7P + L-Glutamate + 2 H+ + GMP C10H12N5O8P + Diphosphate  (cytosol)
   Genes: PP_1032

15. Orotidine-5'-phosphate decarboxylase (OMPDC), EC 4.1.1.23
   H+ + Orotidine 5'-phosphate → CO2 + UMP C9H11N2O9P  (cytosol)
   Genes: PP_1815

16. Phosphoribosylaminoimidazolesuccinocarboxamide synthase (PRASCSi_copy1), EC 6.3.2.6
   5-amino-1-(5-phospho-D-ribosyl)imidazole-4-carboxylate + ATP C10H12N5O13P3 + L-Aspartate → (S)-2-[5-Amino-1-(5-phospho-D-ribosyl)imidazole-4-carboxamido]succinate + ADP C10H12N5O10P2 + H+ + Phosphate  (cytosol)
   Genes: PP_1240

17. Adenylosuccinate lyase (ADSL2r), EC 4.3.2.2
   (S)-2-[5-Amino-1-(5-phospho-D-ribosyl)imidazole-4-carboxamido]succinate ⇌ 5-Amino-1-(5-Phospho-D-ribosyl)imidazole-4-carboxamide + Fumarate  (cytosol)
   Genes: PP_4016

18. Adenylsuccinate lyase (ADSL1r), EC 4.3.2.2
   N6-(1,2-Dicarboxyethyl)-AMP ⇌ AMP C10H12N5O7P + Fumarate  (cytosol)
   Genes: PP_4016

19. Adenylosuccinate synthase (ADSS), EC 6.3.4.4
   L-Aspartate + IMP C10H11N4O8P + GTP C10H12N5O14P3 → N6-(1,2-Dicarboxyethyl)-AMP + GDP C10H12N5O11P2 + 2 H+ + Phosphate  (cytosol)
   Genes: PP_4889

Genes: PP_4998, PP_4999, PP_2095, PP_1086, PP_1664, PP_2000, PP_1032, PP_4822, PP_1031, PP_1815, PP_5291, PP_1665, PP_1240, PP_1037, PP_4016, PP_4889, PP_5335, PP_5336